Cardiolipin Biosynthesis CL(10:0/i-14:0/17:0/17:0) (SMP0181080, PW182772)

Organism: Homo sapiens
Category: Metabolite Pathway / Metabolic

Description:
Cardiolipin (CL) is an important component of the inner mitochondrial membrane where it constitutes about 20% of the total lipid composition. It is essential for the optimal function of numerous enzymes that are involved in mitochondrial energy metabolism (Wikipedia). Cardiolipin biosynthesis occurs mainly in the mitochondria, but there also exists an alternative synthesis route for CDP-diacylglycerol that takes place in the endoplasmic reticulum. This second route may supplement this pathway. All membrane-localized enzymes are coloured dark green in the image. First, dihydroxyacetone phosphate (or glycerone phosphate) from glycolysis is used by the cytosolic enzyme glycerol-3-phosphate dehydrogenase [NAD(+)] to synthesize sn-glycerol 3-phosphate. Second, the mitochondrial outer membrane enzyme glycerol-3-phosphate acyltransferase esterifies an acyl-group to the sn-1 position of sn-glycerol 3-phosphate to form 1-acyl-sn-glycerol 3-phosphate (lysophosphatidic acid or LPA). Third, the enzyme 1-acyl-sn-glycerol-3-phosphate acyltransferase converts LPA into phosphatidic acid (PA or 1,2-diacyl-sn-glycerol 3-phosphate) by esterifying an acyl-group to the sn-2 position of the glycerol backbone. PA is then transferred to the inner mitochondrial membrane to continue cardiolipin synthesis. Fourth, magnesium-dependent phosphatidate cytidylyltransferase catalyzes the conversion of PA into CDP-diacylglycerol. Fifth, CDP-diacylglycerol--glycerol-3-phosphate 3-phosphatidyltransferase synthesizes phosphatidylglycerophosphate (PGP). Sixth, phosphatidylglycerophosphatase and protein-tyrosine phosphatase dephosphorylates PGP to form phosphatidylglycerol (PG). Last, cardiolipin synthase catalyzes the synthesis of cardiolipin by transferring a phosphatidyl group from a second CDP-diacylglycerol to PG. It requires a divalent metal cation cofactor.

References:
PMID 16678169, PMID 21173190, PMID 22409430, PMID 18238778, PMID 16460752, PMID 24549054, PMID 7772607, PMID 14702039, PMID 17974005